Peptidoglycan biosynthesis in Bacteroides nordii (metagenomic species pangenome msp_0054)
Subsystem of Gut microbiome atlas model msp_0054, a genome-scale metabolic model of Bacteroides nordii (metagenomic species pangenome msp_0054). It holds 12 reactions.
The model file names no subsystems; reactions are grouped by the subsystem or pathway that their identifiers have in BiGG, VMH, KEGG or MetaCyc, so a group may be only a fragment of its pathway.

1. UDP-N-acetylmuramoyl-L-alanyl-D-glutamate:L-lysine ligase, EC 6.3.2.7
   ATP + L-Lysine + UDP-N-acetylmuramoyl-L-alanyl-D-glutamate → ADP + Phosphate + H+ + UDP-N-acetylmuramoyl-L-alanyl-D-glutamyl-L-lysine  (cytosol)

2. UDP-N-acetylmuramoyl-L-alanyl-D-glutamyl-L-lysine:alanyl-D-alanine, EC 6.3.2.10
   ATP + Ala-Ala + UDP-N-acetylmuramoyl-L-alanyl-D-glutamyl-L-lysine → ADP + Phosphate + H+ + UDP-N-acetylmuramoyl-L-alanyl-D-glutamyl-L-lysyl-D-alanyl-D-alanine  (cytosol)

3. UDP-N-acetylmuramoyl-L-alanyl-D-glutamate:L-lysine ligase, EC 6.3.2.7
   ATP + L-Lysine + UDP-N-acetylmuramoyl-L-alanyl-D-glutamate → ADP + Phosphate + H+ + UDP-N-acetylmuramoyl-L-alanyl-gamma-D-glutamyl-L-lysine  (cytosol)

4. UDP-N-acetylmuramoyl-L-alanyl-D-glutamyl-L-lysine:alanyl-D-alanine, EC 6.3.2.10
   ATP + Ala-Ala + UDP-N-acetylmuramoyl-L-alanyl-gamma-D-glutamyl-L-lysine → ADP + Phosphate + H+ + UDPMurAc(oyl-L-Ala-D-gamma-Glu-L-Lys-D-Ala-D-Ala)  (cytosol)

5. UDPMurAc(oyl-L-Ala-D-gamma-Glu-L-Lys-D-Ala-D-Ala):undecaprenyl-, EC 2.7.8.13
   Undecaprenylphosphate + UDPMurAc(oyl-L-Ala-D-gamma-Glu-L-Lys-D-Ala-D-Ala) ⇌ UMP + MurAc(oyl-L-Ala-D-gamma-Glu-L-Lys-D-Ala-D-Ala)-diphospho- undecaprenol  (cytosol)

6. UDPMurAc(oyl-L-Ala-D-gamma-Glu-L-Lys-D-Ala-D-Ala):undecaprenyl-, EC 2.7.8.13
   Undecaprenylphosphate + UDP-N-acetylmuramoyl-L-alanyl-D-glutamyl-6-carboxy-L-lysyl-D-alanyl- D-alanine ⇌ UMP + Undecaprenyl-diphospho-N-acetylmuramoyl-L-alanyl-D-glutamyl-meso-2-6-diaminopimeloyl-D-alanyl-D-alanine  (cytosol)

7. UDP-N-acetylglucosamine-N-acetylmuramyl-(pentapeptide)pyrophosphoryl-undecaprenol N-acetylglucosamine transferase, EC 2.4.1.227
   UDP-N-acetylglucosamine + Undecaprenyl-diphospho-N-acetylmuramoyl-L-alanyl-D-glutamyl-meso-2-6-diaminopimeloyl-D-alanyl-D-alanine ⇌ UDP + Undecaprenyl-diphospho-N-acetylmuramoyl--N-acetylglucosamine-L-ala-D-glu-meso-2-6-diaminopimeloyl-D-ala-D-ala  (cytosol)

8. UDP-N-acetylglucosamine-N-acetylmuramyl-(pentapeptide)pyrophosphoryl-undecaprenol N-acetylglucosamine transferase, EC 2.4.1.227
   UDP-N-acetylglucosamine + MurAc(oyl-L-Ala-D-gamma-Glu-L-Lys-D-Ala-D-Ala)-diphospho- undecaprenol ⇌ UDP + Undecaprenyl-diphospho-N-acetylmuramoyl-(N-acetylglucosamine)-L-alanyl-gamma-D-glutamyl-L-lysyl-D-alanyl-D-alanine  (cytosol)

9. Undecaprenyl-diphospho-N-acetylmuramoyl-(N-acetylglucosamine)-, EC 6.3.1.2
   ATP + NH3 + Undecaprenyl-diphospho-N-acetylmuramoyl-(N-acetylglucosamine)-L-alanyl-gamma-D-glutamyl-L-lysyl-D-alanyl-D-alanine → ADP + Phosphate + H+ + Undecaprenyl-diphospho-N-acetylmuramoyl-(N-acetylglucosamine)-L-alanyl-D-isoglutaminyl-L-lysyl-D-alanyl-D-alanine  (cytosol)

10. L-alanyl-tRNA:undecaprenyl-diphospho-N-acetylmuramoyl-(N-acetylglucosamine)-L-alanyl-gamma-D-glutamyl-L-lysyl-D-alanyl-D-alanine N6-alanyltransferase, EC 2.3.2.10
   Undecaprenyl-diphospho-N-acetylmuramoyl-(N-acetylglucosamine)-L-alanyl-gamma-D-glutamyl-L-lysyl-D-alanyl-D-alanine + L-Alanyl-tRNA ⇌ tRNA(Ala) + Undecaprenyl-diphospho-N-acetylmuramoyl-(N-acetylglucosamine)-L-alanyl-gamma-D-glutamyl-L-lysyl-(L-alanyl)-D-alanyl-D-alanine  (cytosol)

11. ATP:undecaprenol phosphotransferase, EC 2.7.1.66
   ATP + Undecaprenol → ADP + Undecaprenylphosphate  (cytosol)

12. Undecaprenyl-diphosphate phosphohydrolase, EC 3.6.1.27
   H2O + Bactoprenyl diphosphate → Phosphate + H+ + Undecaprenylphosphate  (cytosol)